Generated by homology with MetaCyc database (JunGeng/Microbiota-D3): superpathway of pyrimidine deoxyribonucleotides de novo biosynthesis (E. coli)
Organism: Ruminococcus champanellensis 18P13 = JCM 17042
3 reactions and 2 genes.

1. dUTP diphosphatase;dUTP pyrophosphohydrolase;deoxyuridine 5'-triphosphate nucleotidohydrolase;deoxyuridine triphosphatase (DUTP-PYROP-RXN), EC 3.6.1.23, 3.6.1.9
   dUTP + H2O => dUMP + diphosphate + H+  (system)
   Genes: dut [WP_015557730.1]

2. dTDP kinase (DTDPKIN-RXN), EC 2.7.4.6
   ATP + dTDP => ADP + dTTP  (system)
   Genes: RUM_RS07235 [WP_015558494.1]

3. dCDP kinase (DCDPKIN-RXN), EC 2.7.4.6
   ATP + dCDP => ADP + dCTP  (system)
   Genes: RUM_RS07235 [WP_015558494.1]

Genes: dut, RUM_RS07235